Cell wall biosynthesis in Bacteroides sp D20
Subsystem of AGORA2 Bacteroides sp D20, a genome-scale metabolic model of Bacteroides sp D20, version 2.01. It holds 31 reactions and 19 genes.

1. D-alanine-polyphosphoribitol ligase (ALAPGPL)
   45 D-alanine + 45 ATP + Prenol-45n teichoic acid → 45 AMP + 45 H2O + 45 Diphosphate + Prenol-45n teichoic acid-alanine substituted  (cytosol)
   Genes: 585543.3.peg.1358
   MetaNetX MNXR28649

2. glucosamine-1-phosphate N-acetyltransferase (G1PACT), EC 2.3.1.157
   Acetyl-CoA + D-Glucosamine 1-phosphate → N-Acetyl-D-glucosamine 1-phosphate + CoA + H+  (cytosol)
   MetaNetX MNXR2417

3. glutamine synthetase (uaaAgld) (GLNSP1), EC 6.3.1.2
   ATP + Ammonium + Undecaprenyl-diphospho-N-acetylmuramoyl-(N-acetylglucosamine)-L-alanyl-D-glutamyl-L-lysyl-D-alanyl-D-alanine → ADP + H+ + phosphate + Undecaprenyl-diphospho-N-acetylmuramoyl-(N-acetylglucosamine)-L-alanyl-D-glutaminyl-L-lysyl-D-alanyl-D-alanine  (cytosol)
   Genes: 585543.3.peg.2820
   MetaNetX MNXR83019

4. phosphoglucosamine mutase (PGAMT), EC 5.4.2.10
   D-Glucosamine 1-phosphate ⇌ D-Glucosamine 6-phosphate  (cytosol)
   Genes: 585543.3.2348_3.peg
   MetaNetX MNXR4183

5. DTDP-4-Dehydrorhamnose 3, 5-Epimerase (TDPDRE), EC 5.1.3.13
   dTDP-4-dehydro-6-deoxy-alpha-D-glucose(2-) → dTDP-4-dehydro-6-deoxy-L-mannose(2-)  (cytosol)
   Genes: 585543.3.peg.3350
   MetaNetX MNXR74752

6. myristoyl-lipoteichoic acid synthesis (n=24), linked, N-acetylglucosamine substituted (TECA5S140), EC 2.7.8.-
   Myristoyllipoteichoic acid (n=24), linked, unsubstituted + 24 UDP-N-acetyl-alpha-D-glucosamine(2-) ⇌ 24 H+ + Myristoyllipoteichoic acid (n=24), linked, N-acetyl-D-glucosamine + 24 UDP  (cytosol)
   Genes: 585543.3.peg.1136 or 585543.3.peg.3209 or 585543.3.peg.3484 or 585543.3.peg.3581
   MetaNetX MNXR67455

7. palmitoyl-lipoteichoic acid synthesis (n=24), linked, N-acetylglucosamine substituted (TECA5S160), EC 2.7.8.-
   Palmitoyllipoteichoic acid (n=24), linked, unsubstituted + 24 UDP-N-acetyl-alpha-D-glucosamine(2-) ⇌ 24 H+ + Palmitoyllipoteichoic acid (n=24), linked, N-acetyl-D-glucosamine + 24 UDP  (cytosol)
   Genes: 585543.3.peg.1136 or 585543.3.peg.3209 or 585543.3.peg.3484 or 585543.3.peg.3581
   MetaNetX MNXR67454

8. stearoyl-lipoteichoic acid synthesis (n=24), linked, N-acetylglucosamine substituted (TECA5S180), EC 2.7.8.-
   Stearoyllipoteichoic acid (n=24), linked, unsubstituted + 24 UDP-N-acetyl-alpha-D-glucosamine(2-) ⇌ 24 H+ + Stearoyllipoteichoic acid (n=24), linked, N-acetyl-D-glucosamine + 24 UDP  (cytosol)
   Genes: 585543.3.peg.1136 or 585543.3.peg.3209 or 585543.3.peg.3484 or 585543.3.peg.3581
   MetaNetX MNXR67456

9. anteisopentadecanoyl-lipoteichoic acid synthesis (n=24), linked, N-acetylglucosamine substituted (TECA5SAI15), EC 2.7.8.-
   Anteisopentadecanoyllipoteichoic acid (n=24), linked, unsubstituted + 24 UDP-N-acetyl-alpha-D-glucosamine(2-) ⇌ Anteisopentadecanoyllipoteichoic acid (n=24), linked, N-acetyl-D-glucosamine + 24 H+ + 24 UDP  (cytosol)
   Genes: 585543.3.peg.1136 or 585543.3.peg.3209 or 585543.3.peg.3484 or 585543.3.peg.3581
   MetaNetX MNXR67461

10. anteisoheptadecanoyl-lipoteichoic acid synthesis (n=24), linked, N-acetylglucosamine substituted (TECA5SAI17), EC 2.7.8.-
   Anteisoheptadecanoyllipoteichoic acid (n=24), linked, unsubstituted + 24 UDP-N-acetyl-alpha-D-glucosamine(2-) ⇌ Anteisoheptadecanoyllipoteichoic acid (n=24), linked, N-acetyl-D-glucosamine + 24 H+ + 24 UDP  (cytosol)
   Genes: 585543.3.peg.1136 or 585543.3.peg.3209 or 585543.3.peg.3484 or 585543.3.peg.3581
   MetaNetX MNXR67458

11. isotetradecanoyl-lipoteichoic acid synthesis (n=24), linked, N-acetylglucosamine substituted (TECA5SI14), EC 2.7.8.-
   Isotetradecanoyllipoteichoic acid (n=24), linked, unsubstituted + 24 UDP-N-acetyl-alpha-D-glucosamine(2-) ⇌ 24 H+ + Isotetradecanoyllipoteichoic acid (n=24), linked, N-acetyl-D-glucosamine + 24 UDP  (cytosol)
   Genes: 585543.3.peg.1136 or 585543.3.peg.3209 or 585543.3.peg.3484 or 585543.3.peg.3581
   MetaNetX MNXR67459

12. isopentadecanoyl-lipoteichoic acid synthesis (n=24), linked, N-acetylglucosamine substituted (TECA5SI15), EC 2.7.8.-
   Isopentadecanoyllipoteichoic acid (n=24), linked, unsubstituted + 24 UDP-N-acetyl-alpha-D-glucosamine(2-) ⇌ 24 H+ + Isopentadecanoyllipoteichoic acid (n=24), linked, N-acetyl-D-glucosamine + 24 UDP  (cytosol)
   Genes: 585543.3.peg.1136 or 585543.3.peg.3209 or 585543.3.peg.3484 or 585543.3.peg.3581
   MetaNetX MNXR67460

13. isohexadecanoyl-lipoteichoic acid synthesis (n=24), linked, N-acetylglucosamine substituted (TECA5SI16), EC 2.7.8.-
   Isohexadecanoyllipoteichoic acid (n=24), linked, unsubstituted + 24 UDP-N-acetyl-alpha-D-glucosamine(2-) ⇌ 24 H+ + Isohexadecanoyllipoteichoic acid (n=24), linked, N-acetyl-D-glucosamine + 24 UDP  (cytosol)
   Genes: 585543.3.peg.1136 or 585543.3.peg.3209 or 585543.3.peg.3484 or 585543.3.peg.3581
   MetaNetX MNXR67462

14. isoheptadecanoyl-lipoteichoic acid synthesis (n=24), linked, N-acetylglucosamine substituted (TECA5SI17), EC 2.7.8.-
   Isoheptadecanoyllipoteichoic acid (n=24), linked, unsubstituted + 24 UDP-N-acetyl-alpha-D-glucosamine(2-) ⇌ 24 H+ + Isoheptadecanoyllipoteichoic acid (n=24), linked, N-acetyl-D-glucosamine + 24 UDP  (cytosol)
   Genes: 585543.3.peg.1136 or 585543.3.peg.3209 or 585543.3.peg.3484 or 585543.3.peg.3581
   MetaNetX MNXR67457

15. teichuronic acid n=45 unlinked GalNAc-GlcA repeated (TEICH45)
   45 UDP-N-acetyl-D-galactosamine(2-) + 45 UDP-D-glucuronate ⇌ 45 H+ + teichuronic acid (GlcA + GalNac, 45 repeating unit) + 45 UDP + 45 UMP  (cytosol)
   Genes: 585543.3.peg.3059
   MetaNetX MNXR67395

16. UDP-N-acetylenolpyruvoylglucosamine reductase (UAPGR), EC 1.1.1.158
   H+ + NADPH + UDP-N-acetyl-3-O-(1-carboxyvinyl)-D-glucosamine → NADP+ + UDP-N-acetylmuramate  (cytosol)
   Genes: 585543.3.peg.2887
   MetaNetX MNXR55988

17. UDP-N-acetylmuramoyl-L-alanine synthetase (UAMAS), EC 6.3.2.8
   L-alanine + ATP + UDP-N-acetylmuramate → ADP + H+ + phosphate + UDP-N-acetylmuramoyl-L-alanine  (cytosol)
   Genes: 585543.3.peg.1462
   MetaNetX MNXR55986

18. UDP-N-acetylmuramoyl-L-alanyl-D-glutamate synthetase (UAMAGS), EC 6.3.2.9
   ATP + D-Glutamate + UDP-N-acetylmuramoyl-L-alanine → ADP + H+ + phosphate + UDP-N-acetylmuramoyl-L-alanyl-D-glutamate  (cytosol)
   Genes: 585543.3.peg.1465
   MetaNetX MNXR5205

19. UDP-N-acetylmuramoyl-L-alanyl-D-glutamyl-meso-2,6-diaminopimelate synthetase (UAAGDS), EC 6.3.2.13
   meso-2,6-Diaminoheptanedioate + ATP + UDP-N-acetylmuramoyl-L-alanyl-D-glutamate → ADP + H+ + phosphate + UDP-N-acetylmuramoyl-L-alanyl-D-gamma-glutamyl-meso-2,6-diaminopimelate  (cytosol)
   Genes: 585543.3.peg.1467
   MetaNetX MNXR5186

20. UDP-N-acetylmuramoyl-L-alanyl-D-glutamyl-meso-2,6-diaminopimeloyl-D-alanyl-D-alanine synthetase (UGMDDS), EC 6.3.2.15
   D-Alanyl-D-alanine + ATP + UDP-N-acetylmuramoyl-L-alanyl-D-gamma-glutamyl-meso-2,6-diaminopimelate → ADP + H+ + phosphate + UDP-N-acetylmuramoyl-L-alanyl-D-glutamyl-meso-2,6-diaminopimeloyl-D-alanyl-D-alanine  (cytosol)
   Genes: 585543.3.peg.1578 or 585543.3.peg.435
   MetaNetX MNXR5251

21. phospho-N-acetylmuramoyl-pentapeptide-transferase (meso-2,6-diaminopimelate) (PAPPT3), EC 2.7.8.13
   Undecaprenyl phosphate + UDP-N-acetylmuramoyl-L-alanyl-D-glutamyl-meso-2,6-diaminopimeloyl-D-alanyl-D-alanine → Undecaprenyl-diphospho-N-acetylmuramoyl-L-alanyl-D-glutamyl-meso-2,6-diaminopimeloyl-D-alanyl-D-alanine + UMP  (cytosol)
   Genes: 585543.3.peg.1466
   MetaNetX MNXR4101

22. UDP-N-acetylglucosamine-N-acetylmuramyl-(pentapeptide)pyrophosphoryl-undecaprenol N-acetylglucosamine transferase (UAGPT3), EC 2.4.1.227
   UDP-N-acetyl-alpha-D-glucosamine(2-) + Undecaprenyl-diphospho-N-acetylmuramoyl-L-alanyl-D-glutamyl-meso-2,6-diaminopimeloyl-D-alanyl-D-alanine → H+ + Undecaprenyl-diphospho-N-acetylmuramoyl-(N-acetylglucosamine)-L-ala-D-glu-meso-2,6-diaminopimeloyl-D-ala-D-ala + UDP  (cytosol)
   Genes: 585543.3.peg.1463
   MetaNetX MNXR55985

23. glutamine synthetase (uaagmda) (GLNSP3), EC 6.3.1.2
   ATP + Ammonium + Undecaprenyl-diphospho-N-acetylmuramoyl-(N-acetylglucosamine)-L-ala-D-glu-meso-2,6-diaminopimeloyl-D-ala-D-ala → ADP + H+ + phosphate + Undecaprenyl-diphospho-N-acetylmuramoyl-(N-acetylglucosamine)-L-alanyl-D-glutaminyl-meso-2,6-diaminopimeloyl-D-alanyl-D-alanine  (cytosol)
   Genes: 585543.3.peg.2820
   MetaNetX MNXR83021

24. Peptidoglycan subunit synthesis (PEPGLY)
   Peptidoglycan polymer (n-1 subunits) + H+ + Undecaprenyl-diphospho-N-acetylmuramoyl-(N-acetylglucosamine)-L-ala-D-glu-meso-2,6-diaminopimeloyl-D-ala-D-ala → Peptidoglycan polymer (n subunits) + CO2 + Undecaprenyl diphosphate  (cytosol)
   MetaNetX MNXR67415

25. undecaprenyl-diphosphatase (UDCPDP), EC 3.6.1.27
   H2O + Undecaprenyl diphosphate → H+ + phosphate + Undecaprenyl phosphate  (cytosol)
   Genes: 585543.3.peg.2073
   MetaNetX MNXR55989

26. UDP-N-acetylglucosamine:undecaprenylphosphate N-acetylglucosamine -1-phosphate transferase (ACGAMT), EC 2.7.8.33
   UDP-N-acetyl-alpha-D-glucosamine(2-) + Undecaprenyl phosphate → UMP + Undecaprenyl diphospho N-acetyl-glucosamine  (cytosol)
   Genes: 585543.3.peg.1136 or 585543.3.peg.3209 or 585543.3.peg.3484 or 585543.3.peg.3581
   MetaNetX MNXR81467

27. phospho-N-acetylmuramoyl-pentapeptide-transferase (gamma-glutamate) (PAPPT2), EC 2.7.8.13
   UDP-N-acetylmuramoyl-L-alanyl-gamma-D-glutamyl-L-lysyl-D-alanyl-D-alanine + Undecaprenyl phosphate → Undecaprenyl-diphospho-N-acetylmuramoyl-L-alanyl-gamma-D-glutamyl-L-lysyl-D-alanyl-D-alanine + UMP  (cytosol)
   Genes: 585543.3.peg.1466
   MetaNetX MNXR55822

28. UDP-N-acetylglucosamine-N-acetylmuramyl-(pentapeptide)pyrophosphoryl-undecaprenol N-acetylglucosamine transferase (UAGPT2), EC 2.4.1.227
   Undecaprenyl-diphospho-N-acetylmuramoyl-L-alanyl-gamma-D-glutamyl-L-lysyl-D-alanyl-D-alanine + UDP-N-acetyl-alpha-D-glucosamine(2-) → H+ + Undecaprenyl-diphospho-N-acetylmuramoyl-(N-acetylglucosamine)-L-alanyl-gamma-D-glutamyl-L-lysyl-D-alanyl-D-alanine + UDP  (cytosol)
   Genes: 585543.3.peg.1463
   MetaNetX MNXR55984

29. glutamine synthetase (uaaGgla) (GLNSP2), EC 6.3.1.2
   ATP + Ammonium + Undecaprenyl-diphospho-N-acetylmuramoyl-(N-acetylglucosamine)-L-alanyl-gamma-D-glutamyl-L-lysyl-D-alanyl-D-alanine → ADP + H+ + phosphate + Undecaprenyl-diphospho-N-acetylmuramoyl-(N-acetylglucosamine)-L-alanyl-D-isoglutaminyl-L-lysyl-D-alanyl-D-alanine  (cytosol)
   Genes: 585543.3.peg.2820
   MetaNetX MNXR83020

30. Undecaprenyl diphosphate synthase (UDCPDPS), EC 2.5.1.31
   Farnesyl diphosphate + 8 Isopentenyl diphosphate → 8 Diphosphate + Undecaprenyl diphosphate  (cytosol)
   MetaNetX MNXR55990

31. URFGTT, EC 2.1.1.-
   2-Octaprenyl-6-methoxy-1,4-benzoquinone + S-Adenosyl-L-methionine → 2-Octaprenyl-3-methyl-6-methoxy-1,4-benzoquinone + S-Adenosyl-L-homocysteine + H+  (cytosol)
   Genes: 585543.3.342_13.peg
   MetaNetX MNXR56039